SRR9206111.asm1 (Gibbons-Lab/2021_microbiome_course_data): Fructose and mannose metabolism
Organism: an organism or community that the file does not name
8 reactions and 13 genes.
The model file names no subsystems; reactions are grouped by the subsystem or pathway that their identifiers have in BiGG, VMH, KEGG or MetaCyc, so a group may be only a fragment of its pathway.

reaction | equation | compartment | EC | gene rule | PMID
A6PAG | ATP + D-Galactose => ADP + D-Galactose 6-phosphate + H+ | cytosol | - | k141_239_8 | -
A6PAG2 | ATP + Beta D-Galactose => ADP + D-Galactose 6-phosphate + H+ | cytosol | - | k141_239_8 | -
CD6P | CTP + D-Fructose 6-phosphate => CDP + D-Fructose 1,6-bisphosphate + H+ | cytosol | - | k141_919_9 | -
FBA2: D Fructose 1 phosphate D glyceraldehyde 3 phosphate lyase | D-Fructose 1-phosphate <=> Dihydroxyacetone phosphate + D-Glyceraldehyde | cytosol | 4.1.2.13 | k141_105_1 or k141_985_42 | -
ID6P | D-Fructose 6-phosphate + ITP => D-Fructose 1,6-bisphosphate + H+ + IDP | cytosol | - | k141_919_9 | -
MAN1PT: Mannose 1 phosphate guanylyltransferase | GTP + H+ + D-Mannose 1-phosphate => GDP-D-mannose + Diphosphate | cytosol | 2.7.7.13 | k141_321_2 or k141_353_16 or k141_456_4 or k141_723_5 or k141_982_74 | -
SBTD_D2: D sorbitol dehydrogenase  D fructose producing | NAD+ + D-Sorbitol => D-Fructose + H+ + NADH | cytosol | 1.1.1.14, 1.1.1.15 | k141_1172_60 or k141_190_7 or k141_426_16 or k141_820_2 | -
r0191: UTP:D-fructose-6-phosphate 1-phosphotransferase EC:2.7.1.11 | D-Fructose 6-phosphate + UTP => D-Fructose 1,6-bisphosphate + H+ + UDP | cytosol | - | k141_919_9 | -